One subsystem of AGORA2 Mycoplasma pneumoniae FH, a genome-scale metabolic model of Mycoplasma pneumoniae FH, version 2.01: 3 reactions and 2 genes.
Reactions are grouped by the subsystem they have in other AGORA2 strains.

1. Retinol Isomerase (11-Cis), EC 5.2.1.7
   All-trans-Retinol ⇌ 11-cis-retinol  (cytoplasm)
   Genes: tpiA [WP_010874986.1]
   MetaNetX MNXR104002

2. Long-Chain-Alcohol O-Fatty-Acyltransferase, EC 2.3.1.75, 2.3.1.76, 2.3.1.135
   Palmitoyl-CoA (n-C16:0CoA) + 11-cis-retinol ⇌ 11-Cis-Retinyl-Palmitate + CoA  (cytoplasm)
   Genes: F539_RS02425
   KEGG R08381

3. Acyl-CoA:retinol O-acyltransferase
   Acyl coenzyme A + All-trans-Retinol ⇌ Retinyl Ester + CoA + H+  (cytoplasm)
   Genes: F539_RS02425

Subsystem: Vitamin A metabolism